Path2Models BMID000000140342: Vitamin B6 metabolism
Organism: Corynebacterium resistens (strain DSM 45100 / JCM 12819 / GTC 2026)
9 reactions and 7 genes.
The model assigns no subsystems; reactions are grouped by the KEGG pathway of their KEGG reaction, so a group may be only a fragment of its pathway. Arrows are two-way because the pipeline did not curate directions.

1. R07406 (MNXR60406_i), EC 1.1.1.262
   2 H(+) + (2S)-2-amino-3-oxo-4-(phosphonatooxy)butanoate ⇌ 3-ammonio-2-oxopropyl phosphate(1-) + CO(2)  (intracellular)

2. pyridoxine 5'-phosphate synthase (MNXR8716_i), EC 2.6.99.2
   H(+) + 2 H2O + pyridoxine 5'-phosphate(2-) + phosphate ⇌ 3-ammonio-2-oxopropyl phosphate(1-) + 1-deoxy-D-xylulose 5-phosphate(2-)  (intracellular)

3. Pyridoxine 5-phosphate:oxygen oxidoreductase (MNXR4138_i), EC 1.4.3.5
   dioxygen + pyridoxine 5'-phosphate(2-) ⇌ pyridoxal 5'-phosphate + hydrogen peroxide  (intracellular)

4. Pyridoxal 5-phosphate synthase (MNXR60414_i), EC 4.3.3.6
   H(+) + pyridoxal 5'-phosphate + 3 H2O + L-glutamate + phosphate ⇌ D-ribulose 5-phosphate(2-) + L-glutamine zwitterion + D-glyceraldehyde 3-phosphate  (intracellular)
   Genes: CRES_1139 or CRES_1141

5. O-Phospho-4-hydroxy-L-threonine phospho-lyase (adding water) (MNXR239_i), EC 4.2.3.1
   H2O + 4-(phosphonooxy)-L-threonine ⇌ 4-hydroxy-L-threonine + phosphate  (intracellular)
   Genes: CRES_0732

6. O-Phospho-4-hydroxy-L-threonine:2-oxoglutarate aminotransferase (MNXR32039_i), EC 2.6.1.52
   2-oxoglutarate + 4-(phosphonooxy)-L-threonine ⇌ (R)-3-hydroxy-2-oxo-4-(phosphonatoooxy)butanoate + L-glutamate  (intracellular)
   Genes: CRES_0335 or MetaCyc_GIVW_347_MONOMER

7. 4-phospho-D-erythronate:NAD+ 2-oxidoreductase (MNXR4160_i), EC 1.1.1.290
   H(+) + NADH(2-) + (R)-3-hydroxy-2-oxo-4-(phosphonatoooxy)butanoate ⇌ 4-O-phosphonato-D-erythronate(3-) + NAD(+)  (intracellular)
   Genes: MetaCyc_GIVW_1401_MONOMER

8. D-erythrose 4-phosphate:NAD+ oxidoreductase (MNXR1822_i), EC 1.2.1.72
   H2O + D-erythrose 4-phosphate(2-) + NAD(+) ⇌ 2 H(+) + NADH(2-) + 4-O-phosphonato-D-erythronate(3-)  (intracellular)
   Genes: MetaCyc_GIVW_1108_MONOMER

9. NAD-dependent threonine 4-phosphate dehydrogenase (MNXR56517_i), EC 1.1.1.262
   2 H(+) + NADH(2-) + (2S)-2-amino-3-oxo-4-(phosphonatooxy)butanoate ⇌ 4-(phosphonooxy)-L-threonine + NAD(+)  (intracellular)

Genes: CRES_1139, CRES_1141, CRES_0732, CRES_0335, MetaCyc_GIVW_347_MONOMER, MetaCyc_GIVW_1401_MONOMER, MetaCyc_GIVW_1108_MONOMER